poly(ribitol phosphate) wall teichoic acid biosynthesis I (B. subtilis) in an organism or community that the file does not name
Subsystem of CFT073 (PaulineGHG/aucomana), a genome-scale metabolic model of an organism or community that the file does not name. It holds 4 reactions and 5 genes.

- sn-glycerol 3-phosphate + CTP + H+ -> CDP-glycerol + diphosphate in the cytosol. Putative glycerol-3-phosphate cytidyltransferase, encoded by c3696.
- UDP-N-acetyl-α-D-glucosamine + di-trans,octa-cis-undecaprenyl phosphate -> α-D-GlcNAc-PP-Und + UMP in the cytosol. Undecaprenyl-phosphate alpha-N-acetylglucosaminyltransferase, encoded by c4704.
- ATP + D-alanine + a holo [D-alanyl carrier protein] -> a D-alanyl-[D-alanyl carrier protein] + AMP + diphosphate in the cytosol. RXN-18014, encoded by (c2455) or (c2466).
- UDP-N-acetyl-α-D-glucosamine <-> UDP-N-acetyl-α-D-mannosamine in the cytosol. UDP-N-acetylglucosamine 2-epimerase, encoded by c4706.

Genes: c3696, c4704, c2455, c2466, c4706